Glycerophospholipid metabolism - Enterobacter sp. PGRG2
KEGG pathway enj00564
Organism: Enterobacter sp. PGRG2 (Prokaryotes > Bacteria > Enterobacteria > Enterobacter)
Genes are placed on KEGG's reference pathway by orthology. The organism may not use every step.
Class: Metabolism > Lipid metabolism

## Phosphatidylethanolamine (PE) biosynthesis, PA => PS => PE (module M00093, complete in this genome)
1) Phosphatidate => CDP-diacylglycerol. CTP + Phosphatidate <=> Diphosphate + CDP-diacylglycerol (R01799, EC 2.7.7.41). Catalysed by phosphatidate cytidylyltransferase: cdsA (QRD42_08760).
2) CDP-diacylglycerol => Phosphatidylserine. CDP-diacylglycerol + L-Serine <=> CMP + Phosphatidylserine (R01800, EC 2.7.8.8). Catalysed by CDP-diacylglycerol---serine O-phosphatidyltransferase: pssA (QRD42_19365).
3) Phosphatidylserine => Phosphatidylethanolamine. Phosphatidylserine <=> Phosphatidylethanolamine + CO2 (R02055, EC 4.1.1.65). Catalysed by phosphatidylserine decarboxylase: asd (QRD42_06845).

## Further reactions
  1,2-Diacyl-sn-glycerol => Phosphatidate. ATP + 1,2-Diacyl-sn-glycerol <=> ADP + Phosphatidate (R02240, EC 2.7.1.107). Catalysed by diacylglycerol kinase (ATP): QRD42_06455.
  Phosphatidylcholine => 1-Acyl-sn-glycero-3-phosphocholine. Phosphatidylcholine + H2O <=> 1-Acyl-sn-glycero-3-phosphocholine + Fatty acid (R01315, EC 3.1.1.4). Catalysed by phospholipase A1/A2: pldA (QRD42_04030).
  Phosphatidylcholine => 2-Acyl-sn-glycero-3-phosphocholine. Phosphatidylcholine + H2O <=> 2-Acyl-sn-glycero-3-phosphocholine + Fatty acid (R01316, EC 3.1.1.32). Catalysed by phospholipase A1/A2: pldA.
  sn-Glycero-3-phosphocholine => sn-Glycerol 3-phosphate + Choline. sn-Glycero-3-phosphocholine + H2O <=> Choline + sn-Glycerol 3-phosphate (R01030, EC 3.1.4.46). Catalysed by glycerophosphoryl diester phosphodiesterase: ugpQ (QRD42_03680).
  sn-Glycerol 3-phosphate <=> Glycerone phosphate. sn-Glycerol 3-phosphate + NAD+ <=> Glycerone phosphate + NADH + H+ (R00842, EC 1.1.1.94). Catalysed by glycerol-3-phosphate dehydrogenase (NAD(P)+): gpsA (QRD42_04315).
  1-Acyl-sn-glycerol 3-phosphate => Phosphatidate. Phosphatidate + CoA <=> 1-Acyl-sn-glycerol 3-phosphate + Acyl-CoA (R02241, EC 2.3.1.51). Catalysed by 1-acyl-sn-glycerol-3-phosphate acyltransferase: QRD42_01690.
  sn-Glycerol 3-phosphate <=> Glycerone phosphate. sn-Glycerol 3-phosphate + NADP+ <=> Glycerone phosphate + NADPH + H+ (R00844, EC 1.1.1.94). Catalysed by glycerol-3-phosphate dehydrogenase (NAD(P)+): gpsA.
  sn-Glycerol 3-phosphate <=> Glycerone phosphate. sn-Glycerol 3-phosphate + FAD <=> Glycerone phosphate + FADH2 (R00848, EC 1.1.5.3). Catalysed by glycerol-3-phosphate dehydrogenase: glpD (QRD42_03605), glpA (QRD42_18150); glycerol-3-phosphate dehydrogenase subunit B: glpB (QRD42_18155); glycerol-3-phosphate dehydrogenase subunit C: glpC (QRD42_18160).
  sn-Glycerol 3-phosphate => 1-Acyl-sn-glycerol 3-phosphate. sn-Glycerol 3-phosphate + Acyl-CoA <=> 1-Acyl-sn-glycerol 3-phosphate + CoA (R00851, EC 2.3.1.15). Catalysed by glycerol-3-phosphate O-acyltransferase: plsB (QRD42_06450).
  sn-Glycerol 3-phosphate => CDP-glycerol. CTP + sn-Glycerol 3-phosphate <=> Diphosphate + CDP-glycerol (R00856, EC 2.7.7.39). Catalysed by glycerol-3-phosphate cytidylyltransferase: QRD42_10985.
  sn-Glycerol 3-phosphate => 1-Acyl-sn-glycerol 3-phosphate. Acyl phosphate + sn-Glycerol 3-phosphate <=> 1-Acyl-sn-glycerol 3-phosphate + Orthophosphate (R12241, EC 2.3.1.275). Catalysed by acyl phosphate:glycerol-3-phosphate acyltransferase: plsY (QRD42_01875).
  Phosphatidylserine => 2-Acyl-sn-glycero-3-phosphoserine. Phosphatidylserine + H2O <=> 2-Acyl-sn-glycero-3-phosphoserine + Fatty acid (R04034, EC 3.1.1.32). Catalysed by phospholipase A1/A2: pldA.
  Ethanolamine <=> Acetaldehyde. Ethanolamine <=> Acetaldehyde + Ammonia (R00749, EC 4.3.1.7). Catalysed by ethanolamine ammonia-lyase large subunit: QRD42_09235; ethanolamine ammonia-lyase small subunit: eutC (QRD42_09230).
  Phosphatidylethanolamine => 1-Acyl-sn-glycero-3-phosphoethanolamine. Phosphatidylethanolamine + H2O <=> 1-Acyl-sn-glycero-3-phosphoethanolamine + Fatty acid (R02053, EC 3.1.1.4). Catalysed by phospholipase A1/A2: pldA.
  sn-Glycero-3-phosphoethanolamine => Ethanolamine + sn-Glycerol 3-phosphate. sn-Glycero-3-phosphoethanolamine + H2O <=> Ethanolamine + sn-Glycerol 3-phosphate (R01470, EC 3.1.4.46). Catalysed by glycerophosphoryl diester phosphodiesterase: ugpQ.
  Phosphatidylethanolamine => 2-Acyl-sn-glycero-3-phosphoethanolamine. Phosphatidylethanolamine + H2O <=> 2-Acyl-sn-glycero-3-phosphoethanolamine + Fatty acid (R02054, EC 3.1.1.32). Catalysed by phospholipase A1/A2: pldA.
  2-Acyl-sn-glycero-3-phosphoethanolamine => Phosphatidylethanolamine. Acyl-[acyl-carrier protein] + 2-Acyl-sn-glycero-3-phosphoethanolamine <=> Acyl-carrier protein + Phosphatidylethanolamine (R04864, EC 2.3.1.40). Catalysed by acyl-[acyl-carrier-protein]-phospholipid O-acyltransferase / long-chain-fatty-acid--[acyl-carrier-protein] ligase: aas (QRD42_00890).
  CDP-diacylglycerol => Phosphatidate. CDP-diacylglycerol + H2O <=> CMP + Phosphatidate (R01797, EC 3.6.1.26). Catalysed by CDP-diacylglycerol pyrophosphatase: QRD42_05360.
  CDP-diacylglycerol => Phosphatidylglycerophosphate. CDP-diacylglycerol + sn-Glycerol 3-phosphate <=> CMP + Phosphatidylglycerophosphate (R01801, EC 2.7.8.5). Catalysed by CDP-diacylglycerol---glycerol-3-phosphate 3-phosphatidyltransferase: pgsA (QRD42_16650).
  Phosphatidylglycerophosphate => Phosphatidylglycerol. Phosphatidylglycerophosphate + H2O <=> Phosphatidylglycerol + Orthophosphate (R02029, EC 3.1.3.27). Catalysed by phosphatidylglycerophosphatase A: pgpA (QRD42_09505); phosphatidylglycerophosphatase B: pgpB (QRD42_15380); phosphatidylglycerophosphatase C: yfhb (QRD42_19235).
  Phosphatidylglycerol => Cardiolipin. 2 Phosphatidylglycerol <=> Cardiolipin + Glycerol (R07390, EC 2.7.8.-). Catalysed by cardiolipin synthase A/B: clsB (QRD42_11560), cls (QRD42_15510).
  Phosphatidylglycerol => Cardiolipin. Phosphatidylglycerol + Phosphatidylethanolamine <=> Cardiolipin + Ethanolamine (R11062, EC 2.7.8.-). Catalysed by cardiolipin synthase C: QRD42_12735.

## Other genes on the map
  pldB (QRD42_04005): (GenBank) lysophospholipase L2 [K01048; EC 3.1.1.5]

## Modules complete in this genome
  Phosphatidylethanolamine (PE) biosynthesis, PA => PS => PE (M00093)
